KBase model GCF_000284415.1: Phenylalanine metabolism
Organism: Pararhodospirillum photometricum DSM 122
3 reactions and 4 genes.
The model file names no subsystems; reactions are grouped by the subsystem or pathway that their identifiers have in BiGG, VMH, KEGG or MetaCyc, so a group may be only a fragment of its pathway.

- H2O + H+ + 2-Phenylacetamide ⇌ NH3 + PACT in the cytosol. 2-phenylacetamide amidohydrolase (EC 3.5.1.4), encoded by RSPPHO_RS07890.
- NAD + 4 H+ + (3S)-3-Hydroxyadipyl-CoA ⇌ NADH + 3-Oxoadipyl-CoA in the cytosol. (S)-3-hydroxyacyl-CoA:NAD+ oxidoreductase (EC 1.1.1.157, 1.1.1.35), encoded by RSPPHO_RS15015.
- 2-Oxoglutarate + L-Phenylalanine ⇌ L-Glutamate + Phenylpyruvate in the cytosol. L-Phenylalanine:2-oxoglutarate aminotransferase (EC 2.6.1.1, 2.6.1.5, 2.6.1.57), encoded by RSPPHO_RS11890 or RSPPHO_RS14125.

Genes: RSPPHO_RS07890, RSPPHO_RS15015, RSPPHO_RS11890, RSPPHO_RS14125